Cell Envelope Biosynthesis in an organism or community that the file does not name
Subsystem of ModelinRefCondition_2dhp (SystemsBioinformatics/cbmpy), a genome-scale metabolic model of an organism or community that the file does not name. It holds 70 reactions.
The model file names no subsystems; reactions are grouped by the subsystem or pathway that their identifiers have in BiGG, VMH, KEGG or MetaCyc, so a group may be only a fragment of its pathway.

reaction | equation | compartment | EC | gene rule | PMID
GF6PTA: glutamine-fructose-6-phosphate transaminase | L-Glutamine + D-Fructose 6-phosphate → L-Glutamate + D-Glucosamine 6-phosphate | cytosol | 2.6.1.16 | - | -
PGAMT: phosphoglucosamine mutase | D-Glucosamine 1-phosphate ⇌ D-Glucosamine 6-phosphate | cytosol | 5.4.2.10 | - | -
GLUR: glutamate racemase | D-Glutamate ⇌ L-Glutamate | cytosol | 5.1.1.3 | - | -
3OAR40: 3-oxoacyl-[acyl-carrier-protein] reductase (n-C4_0) | H+ + NADPH + Acetoacetyl-ACP ⇌ (3R)-3-Hydroxyacyl-[acyl-carrier protein] + NADP+ | cytosol | 1.1.1.100 | - | -
3HAD40: 3-hydroxyacyl-[acyl-carrier-protein] dehydratase (n-C4_0) | (3R)-3-Hydroxyacyl-[acyl-carrier protein] → H2O + But-2-enoyl-[acyl-carrier protein] | cytosol | 4.2.1.58 | - | -
EAR40y: enoyl-[acyl-carrier-protein] reductase (NADPH) (n-C4_0) | H+ + But-2-enoyl-[acyl-carrier protein] + NADPH → NADP+ + Butyryl-ACP (n-C4_0ACP) | cytosol | 2.3.1.86 | - | -
3OAS60: 3-oxoacyl-[acyl-carrier-protein] synthase (n-C6_0) | H+ + Malonyl-[acyl-carrier protein] + Butyryl-ACP (n-C4_0ACP) → CO2 + 3-Oxohexanoyl-[acyl-carrier protein] + acyl carrier protein | cytosol | 2.3.1.86 | - | -
3OAR60: 3-oxoacyl-[acyl-carrier-protein] reductase (n-C6_0) | H+ + NADPH + 3-Oxohexanoyl-[acyl-carrier protein] ⇌ (R)-3-Hydroxyhexanoyl-[acyl-carrier protein] + NADP+ | cytosol | 1.1.1.100, 2.3.1.-, 2.3.1.85 | - | -
3HAD60: 3-hydroxyacyl-[acyl-carrier-protein] dehydratase (n-C6_0) | (R)-3-Hydroxyhexanoyl-[acyl-carrier protein] → H2O + trans-Hex-2-enoyl-[acyl-carrier protein] | cytosol | 2.3.1.-, 2.3.1.85, 2.3.1.86 | - | -
EAR60y: enoyl-[acyl-carrier-protein] reductase (NADPH) (n-C6_0) | H+ + trans-Hex-2-enoyl-[acyl-carrier protein] + NADPH → NADP+ + Hexanoyl-ACP (n-C6_0ACP) | cytosol | 2.3.1.86 | - | -
3OAS80: 3-oxoacyl-[acyl-carrier-protein] synthase (n-C8_0) | H+ + Malonyl-[acyl-carrier protein] + Hexanoyl-ACP (n-C6_0ACP) → CO2 + 3-Oxooctanoyl-[acyl-carrier protein] + acyl carrier protein | cytosol | 2.3.1.86 | - | -
3OAR80: 3-oxoacyl-[acyl-carrier-protein] reductase (n-C8_0) | H+ + NADPH + 3-Oxooctanoyl-[acyl-carrier protein] ⇌ (R)-3-Hydroxyoctanoyl-[acyl-carrier protein] + NADP+ | cytosol | 1.1.1.100, 2.3.1.-, 2.3.1.85 | - | -
3HAD80: 3-hydroxyacyl-[acyl-carrier-protein] dehydratase (n-C8_0) | (R)-3-Hydroxyoctanoyl-[acyl-carrier protein] → H2O + trans-Oct-2-enoyl-[acyl-carrier protein] | cytosol | 2.3.1.-, 2.3.1.85, 2.3.1.86 | - | -
EAR80y: enoyl-[acyl-carrier-protein] reductase (NADPH) (n-C8_0) | H+ + trans-Oct-2-enoyl-[acyl-carrier protein] + NADPH → NADP+ + Octanoyl-ACP (n-C8_0ACP) | cytosol | 2.3.1.86 | - | -
3OAS100: 3-oxoacyl-[acyl-carrier-protein] synthase (n-C10_0) | H+ + Malonyl-[acyl-carrier protein] + Octanoyl-ACP (n-C8_0ACP) → CO2 + 3-Oxodecanoyl-[acyl-carrier protein] + acyl carrier protein | cytosol | 2.3.1.86 | - | -
3OAR100: 3-oxoacyl-[acyl-carrier-protein] reductase (n-C10_0) | H+ + 3-Oxodecanoyl-[acyl-carrier protein] + NADPH ⇌ (R)-3-Hydroxydecanoyl-[acyl-carrier protein] + NADP+ | cytosol | 1.1.1.100, 2.3.1.-, 2.3.1.85 | - | -
3HAD100: 3-hydroxyacyl-[acyl-carrier-protein] dehydratase (n-C10_0) | (R)-3-Hydroxydecanoyl-[acyl-carrier protein] → H2O + trans-Dec-2-enoyl-[acyl-carrier protein] | cytosol | 2.3.1.-, 2.3.1.85, 2.3.1.86 | - | -
EAR100y: enoyl-[acyl-carrier-protein] reductase (NADPH) (n-C10_0) | H+ + trans-Dec-2-enoyl-[acyl-carrier protein] + NADPH → NADP+ + Decanoyl-ACP (n-C10_0ACP) | cytosol | 2.3.1.86 | - | -
3OAS120: 3-oxoacyl-[acyl-carrier-protein] synthase (n-C12_0) | H+ + Malonyl-[acyl-carrier protein] + Decanoyl-ACP (n-C10_0ACP) → CO2 + 3-Oxododecanoyl-[acyl-carrier protein] + acyl carrier protein | cytosol | 2.3.1.86 | - | -
3OAR120: 3-oxoacyl-[acyl-carrier-protein] reductase (n-C12_0) | H+ + NADPH + 3-Oxododecanoyl-[acyl-carrier protein] ⇌ (R)-3-Hydroxydodecanoyl-[acyl-carrier protein] + NADP+ | cytosol | 1.1.1.100, 2.3.1.-, 2.3.1.85 | - | -
3HAD120: 3-hydroxyacyl-[acyl-carrier-protein] dehydratase (n-C12_0) | (R)-3-Hydroxydodecanoyl-[acyl-carrier protein] → H2O + trans-Dodec-2-enoyl-[acyl-carrier protein] | cytosol | 2.3.1.-, 2.3.1.85, 2.3.1.86 | - | -
EAR120y: enoyl-[acyl-carrier-protein] reductase (NADPH) (n-C12_0) | H+ + trans-Dodec-2-enoyl-[acyl-carrier protein] + NADPH → NADP+ + Dodecanoyl-ACP (n-C12_0ACP) | cytosol | 2.3.1.86 | - | -
3OAS140: 3-oxoacyl-[acyl-carrier-protein] synthase (n-C14_0) | H+ + Malonyl-[acyl-carrier protein] + Dodecanoyl-ACP (n-C12_0ACP) → CO2 + 3-Oxotetradecanoyl-[acyl-carrier protein] + acyl carrier protein | cytosol | 2.3.1.86 | - | -
3OAR140: 3-oxoacyl-[acyl-carrier-protein] reductase (n-C14_0) | H+ + NADPH + 3-Oxotetradecanoyl-[acyl-carrier protein] → (R)-3-Hydroxytetradecanoyl-[acyl-carrier protein] + NADP+ | cytosol | 1.1.1.100, 2.3.1.-, 2.3.1.85 | - | -
3HAD140: 3-hydroxyacyl-[acyl-carrier-protein] dehydratase (n-C14_0) | (R)-3-Hydroxytetradecanoyl-[acyl-carrier protein] → H2O + trans-Tetradec-2-enoyl-[acyl-carrier protein] | cytosol | 2.3.1.-, 2.3.1.85, 2.3.1.86 | - | -
EAR140y: enoyl-[acyl-carrier-protein] reductase (NADPH) (n-C14_0) | H+ + trans-Tetradec-2-enoyl-[acyl-carrier protein] + NADPH → NADP+ + Myristoyl-ACP (n-C14_0ACP) | cytosol | 2.3.1.86 | - | -
3OAS160: 3-oxoacyl-[acyl-carrier-protein] synthase (n-C16_0) | H+ + Malonyl-[acyl-carrier protein] + Myristoyl-ACP (n-C14_0ACP) → CO2 + 3-Oxohexadecanoyl-[acyl-carrier protein] + acyl carrier protein | cytosol | 2.3.1.86 | - | -
3OAR160: 3-oxoacyl-[acyl-carrier-protein] reductase (n-C16_0) | H+ + NADPH + 3-Oxohexadecanoyl-[acyl-carrier protein] ⇌ R-3-hydroxypalmitoyl-[acyl-carrier protein] + NADP+ | cytosol | 1.1.1.100, 2.3.1.-, 2.3.1.85 | - | -
3HAD160: 3-hydroxyacyl-[acyl-carrier-protein] dehydratase (n-C16_0) | R-3-hydroxypalmitoyl-[acyl-carrier protein] → H2O + trans-Hexadec-2-enoyl-[acyl-carrier protein] | cytosol | 2.3.1.-, 2.3.1.85, 2.3.1.86 | - | -
EAR160y: enoyl-[acyl-carrier-protein] reductase (NADPH) (n-C16_0) | H+ + trans-Hexadec-2-enoyl-[acyl-carrier protein] + NADPH → NADP+ + Palmitoyl-ACP (n-C16_0ACP) | cytosol | 1.3.1.10 | - | -
3OAS180: 3-oxoacyl-[acyl-carrier-protein] synthase (n-C18_0) | H+ + Malonyl-[acyl-carrier protein] + Palmitoyl-ACP (n-C16_0ACP) → CO2 + 3-Oxooctadecanoyl-[acyl-carrier protein] + acyl carrier protein | cytosol | 2.3.1.41 | - | -
3OAR180: 3-oxoacyl-[acyl-carrier-protein] reductase (n-C18_0) | H+ + NADPH + 3-Oxooctadecanoyl-[acyl-carrier protein] → (R)-3-Hydroxyoctadecanoyl-[acyl-carrier protein] + NADP+ | cytosol | 1.1.1.100 | - | -
3HAD180: 3-hydroxyacyl-[acyl-carrier-protein] dehydratase (n-C18_0) | (R)-3-Hydroxyoctadecanoyl-[acyl-carrier protein] → H2O + trans-octadec-2-enoyl-[acyl-carrier protein] | cytosol | 2.3.1.-, 4.2.1.-, 4.2.1.61 | - | -
EAR180y: enoyl-[acyl-carrier-protein] reductase (NADPH) (n-C18_0) | H+ + trans-octadec-2-enoyl-[acyl-carrier protein] + NADPH → NADP+ + Octadecanoyl-ACP (n-C18_0ACP) | cytosol | 1.3.1.10 | - | -
T2DECAI: trans-2-decenoyl-ACP isomerase | trans-Dec-2-enoyl-[acyl-carrier protein] ⇌ cis-dec-3-enoyl-[acyl-carrier protein] (n-C10_1) | cytosol | - | - | -
3OAS121: 3-oxoacyl-[acyl-carrier-protein] synthase (n-C12_1) | H+ + Malonyl-[acyl-carrier protein] + cis-dec-3-enoyl-[acyl-carrier protein] (n-C10_1) → CO2 + 3-oxo-cis-dodec-5-enoyl-[acyl-carrier protein] + acyl carrier protein | cytosol | 2.3.1.41 | - | -
3OAR121: 3-oxoacyl-[acyl-carrier-protein] reductase (n-C12_1) | H+ + NADPH + 3-oxo-cis-dodec-5-enoyl-[acyl-carrier protein] → (R)-3-hydroxy-cis-dodec-5-enoyl-[acyl-carrier protein] + NADP+ | cytosol | 1.1.1.100 | - | -
3HAD121: 3-hydroxyacyl-[acyl-carrier-protein] dehydratase (n-C12_1) | (R)-3-hydroxy-cis-dodec-5-enoyl-[acyl-carrier protein] → H2O + trans-3-cis-5-dodecenoyl-[acyl-carrier protein] | cytosol | 4.2.1.61 | - | -
EAR121y: enoyl-[acyl-carrier-protein] reductase (NADPH) (n-C12_1) | H+ + trans-3-cis-5-dodecenoyl-[acyl-carrier protein] + NADPH → NADP+ + cis-dodec-5-enoyl-[acyl-carrier protein] (n-C12_1) | cytosol | 1.3.1.10 | - | -
3OAS141: 3-oxoacyl-[acyl-carrier-protein] synthase (n-C14_1) | H+ + Malonyl-[acyl-carrier protein] + cis-dodec-5-enoyl-[acyl-carrier protein] (n-C12_1) → CO2 + 3-oxo-cis-myristol-7-eoyl-[acyl-carrier protein] + acyl carrier protein | cytosol | 2.3.1.41 | - | -
3OAR141: 3-oxoacyl-[acyl-carrier-protein] reductase (n-C14_1) | H+ + NADPH + 3-oxo-cis-myristol-7-eoyl-[acyl-carrier protein] → (R)-3-hydroxy-cis-myristol-7-eoyl-[acyl-carrier protein] + NADP+ | cytosol | 1.1.1.100 | - | -
3HAD141: 3-hydroxyacyl-[acyl-carrier-protein] dehydratase (n-C14_1) | (R)-3-hydroxy-cis-myristol-7-eoyl-[acyl-carrier protein] → H2O + trans-3-cis-7-myristoleoyl-[acyl-carrier protein] | cytosol | 4.2.1.61 | - | -
EAR141y: enoyl-[acyl-carrier-protein] reductase (NADPH) (n-C14_1) | H+ + trans-3-cis-7-myristoleoyl-[acyl-carrier protein] + NADPH → NADP+ + cis-tetradec-7-enoyl-[acyl-carrier protein] (n-C14_1) | cytosol | 1.3.1.10 | - | -
3OAS161: 3-oxoacyl-[acyl-carrier-protein] synthase (n-C16_1) | H+ + Malonyl-[acyl-carrier protein] + cis-tetradec-7-enoyl-[acyl-carrier protein] (n-C14_1) → CO2 + 3-oxo-cis-palm-9-eoyl-[acyl-carrier protein] + acyl carrier protein | cytosol | 2.3.1.41 | - | -
3OAR161: 3-oxoacyl-[acyl-carrier-protein] reductase (n-C16_1) | H+ + NADPH + 3-oxo-cis-palm-9-eoyl-[acyl-carrier protein] → (R)-3-hydroxy-cis-palm-9-eoyl-[acyl-carrier protein] + NADP+ | cytosol | 1.1.1.100 | - | -
3HAD161: 3-hydroxyacyl-[acyl-carrier-protein] dehydratase (n-C16_1) | (R)-3-hydroxy-cis-palm-9-eoyl-[acyl-carrier protein] → H2O + trans-3-cis-9-palmitoleoyl-[acyl-carrier protein] | cytosol | 4.2.1.61 | - | -
EAR161y: enoyl-[acyl-carrier-protein] reductase (NADPH) (n-C16_1) | H+ + trans-3-cis-9-palmitoleoyl-[acyl-carrier protein] + NADPH → NADP+ + cis-hexadec-9-enoyl-[acyl-carrier protein] (n-C16_1) | cytosol | 1.3.1.10 | - | -
3OAS181: 3-oxoacyl-[acyl-carrier-protein] synthase (n-C18_1) | H+ + Malonyl-[acyl-carrier protein] + cis-hexadec-9-enoyl-[acyl-carrier protein] (n-C16_1) → CO2 + 3-oxo-cis-vacc-11-enoyl-[acyl-carrier protein] + acyl carrier protein | cytosol | 2.3.1.179 | - | -
3OAR181: 3-oxoacyl-[acyl-carrier-protein] reductase (n-C18_1) | H+ + NADPH + 3-oxo-cis-vacc-11-enoyl-[acyl-carrier protein] → (R)-3-hydroxy-cis-vacc-11-enoyl-[acyl-carrier protein] + NADP+ | cytosol | 1.1.1.100 | - | -
3HAD181: 3-hydroxyacyl-[acyl-carrier-protein] dehydratase (n-C18_1) | (R)-3-hydroxy-cis-vacc-11-enoyl-[acyl-carrier protein] → H2O + trans-3-cis-11-vacceoyl-[acyl-carrier protein] | cytosol | 4.2.1.61 | - | -
EAR181y: enoyl-[acyl-carrier-protein] reductase (NADPH) (n-C18_1) | H+ + trans-3-cis-11-vacceoyl-[acyl-carrier protein] + NADPH → NADP+ + cis-octadec-11-enoyl-[acyl-carrier protein] (n-C18_1) | cytosol | 1.3.1.10 | - | -
ALAALAr: D-alanine-D-alanine ligase (reversible) | ATP + 2 D-Alanine ⇌ ADP + H+ + Phosphate + D-Alanyl-D-alanine | cytosol | 6.3.2.4 | - | -
UGMDDS: UDP-N-acetylmuramoyl-L-alanyl-D-glutamyl-meso-2,6-diaminopimeloyl-D-alanyl-D-alanine synthetase | ATP + D-Alanyl-D-alanine + UDP-N-acetylmuramoyl-L-alanyl-D-gamma-glutamyl-meso-2,6-diaminopimelate → ADP + H+ + Phosphate + UDP-N-acetylmuramoyl-L-alanyl-D-glutamyl-meso-2,6-diaminopimeloyl-D-alanyl-D-alanine | cytosol | 6.3.2.10 | - | -
PAPPT3: phospho-N-acetylmuramoyl-pentapeptide-transferase (meso-2,6-diaminopimelate) | Undecaprenyl phosphate + UDP-N-acetylmuramoyl-L-alanyl-D-glutamyl-meso-2,6-diaminopimeloyl-D-alanyl-D-alanine → UMP + Undecaprenyl-diphospho-N-acetylmuramoyl-L-alanyl-D-glutamyl-meso-2,6-diaminopimeloyl-D-alanyl-D-alanine | cytosol | 2.7.8.13 | - | -
UAGPT3: UDP-N-acetylglucosamine-N-acetylmuramyl-(pentapeptide)pyrophosphoryl-undecaprenol N-acetylglucosamine transferase | Undecaprenyl-diphospho-N-acetylmuramoyl-L-alanyl-D-glutamyl-meso-2,6-diaminopimeloyl-D-alanyl-D-alanine + UDP-N-acetyl-D-glucosamine → H+ + UDP + Undecaprenyl-diphospho-N-acetylmuramoyl-(N-acetylglucosamine)-L-ala-D-glu-meso-2,6-diaminopimeloyl-D-ala-D-ala | cytosol | 2.4.1.227 | - | -
MAN1PT2: mannose-1-phosphate guanylyltransferase(GDP) | H+ + GDP + D-Mannose 1-phosphate → Phosphate + GDP-D-mannose | cytosol | 2.7.7.22 | - | -
GMAND: GDP-D-mannose dehydratase | GDP-D-mannose → H2O + GDP-4-dehydro-6-deoxy-D-mannose | cytosol | 4.2.1.47 | - | -
UDCPDP: undecaprenyl-diphosphatase | H2O + Undecaprenyl diphosphate → H+ + Phosphate + Undecaprenyl phosphate | cytosol | - | - | -
G1PTT: glucose-1-phosphate thymidylyltransferase | H+ + dTTP + D-Glucose 1-phosphate → Diphosphate + dTDPglucose | cytosol | 2.7.7.24 | - | -
TDPGDH: dTDPglucose 4,6-dehydratase | dTDPglucose → H2O + dTDP-4-dehydro-6-deoxy-D-glucose | cytosol | 4.2.1.46 | - | -
TDPDRE: dTDP-4-dehydrorhamnose 3,5-epimerase | dTDP-4-dehydro-6-deoxy-D-glucose → dTDP-4-dehydro-6-deoxy-L-mannose | cytosol | 5.1.3.13 | - | -
TDPDRR: dTDP-4-dehydrorhamnose reductase | H+ + NADPH + dTDP-4-dehydro-6-deoxy-L-mannose → NADP+ + dTDP-L-rhamnose | cytosol | 1.1.1.133 | - | -
MI1PP: myo-inositol 1-phosphatase | H2O + 1D-myo-Inositol 1-phosphate → Phosphate + myo-Inositol | cytosol | 3.1.3.25 | - | -
G1PACT: glucosamine-1-phosphate N-acetyltransferase | Acetyl-CoA + D-Glucosamine 1-phosphate → H+ + CoA + N-Acetyl-D-glucosamine 1-phosphate | cytosol | 2.3.1.157, 2.3.1.4 | - | -
UAGDP: UDP-N-acetylglucosamine diphosphorylase | H+ + UTP + N-Acetyl-D-glucosamine 1-phosphate → Diphosphate + UDP-N-acetyl-D-glucosamine | cytosol | 2.7.7.23 | - | -
UAGCVT: UDP-N-acetylglucosamine 1-carboxyvinyltransferase | Phosphoenolpyruvate + UDP-N-acetyl-D-glucosamine → Phosphate + UDP-N-acetyl-3-O-(1-carboxyvinyl)-D-glucosamine | cytosol | 2.5.1.7 | - | -
UAPGR: UDP-N-acetylenolpyruvoylglucosamine reductase | H+ + NADPH + UDP-N-acetyl-3-O-(1-carboxyvinyl)-D-glucosamine → NADP+ + UDP-N-acetylmuramate | cytosol | 1.3.1.98 | - | -
UAMAS: UDP-N-acetylmuramoyl-L-alanine synthetase | ATP + L-Alanine + UDP-N-acetylmuramate → ADP + H+ + Phosphate + UDP-N-acetylmuramoyl-L-alanine | cytosol | 6.3.2.8 | - | -
UAMAGS: UDP-N-acetylmuramoyl-L-alanyl-D-glutamate synthetase | ATP + D-Glutamate + UDP-N-acetylmuramoyl-L-alanine → ADP + H+ + Phosphate + UDP-N-acetylmuramoyl-L-alanyl-D-glutamate | cytosol | 6.3.2.9 | - | -
UAAGDS: UDP-N-acetylmuramoyl-L-alanyl-D-glutamyl-meso-2,6-diaminopimelate synthetase | ATP + meso-2,6-Diaminoheptanedioate + UDP-N-acetylmuramoyl-L-alanyl-D-glutamate → ADP + H+ + Phosphate + UDP-N-acetylmuramoyl-L-alanyl-D-gamma-glutamyl-meso-2,6-diaminopimelate | cytosol | 6.3.2.13 | - | -